One subsystem of blankName (saracardoso/Metabolic_Models), a genome-scale metabolic model of Homo sapiens: 8 reactions and 7 genes.

- L-carnitine [cytosol] + malonyl-carnitin [peroxisome] -> L-carnitine [peroxisome] + malonyl-carnitin [cytosol]. MAR03027, no gene assigned. PMID 14598172, 18406340, 6361812, 8132483, 1735445, 1988962, 2351134, 2355017, 7892212. Closed in the default model.
- L-carnitine [cytosol] + O-acetylcarnitine [peroxisome] <-> L-carnitine [peroxisome] + O-acetylcarnitine [cytosol]. MAR03029, encoded by CRAT. PMID 14598172, 1735445, 18406340, 1988962, 2351134, 2355017, 6361812, 7892212, 8132483.
- CoA + O-acetylcarnitine <-> acetyl-CoA + L-carnitine in the peroxisome. MAR03030 (EC 2.3.1.7), encoded by CRAT. PMID 2351134, 12562770, 14598172, 2351134, 6361812, 8132483.
- L-carnitine [cytosol] + L-octanoylcarnitine [peroxisome] <-> L-carnitine [peroxisome] + L-octanoylcarnitine [cytosol]. MAR03033, encoded by SLC25A20 or SLC25A29. PMID 14598172, 18406340, 6361812, 8132483, 1735445, 1988962, 2351134, 2355017, 7892212.
- CoA + L-octanoylcarnitine <-> L-carnitine + octanoyl-CoA in the peroxisome. MAR03034 (EC 2.3.1.137), encoded by CROT. PMID 1735445, 1988962, 2355017, 6361812, 7892212.
- L-carnitine [cytosol] + O-propanoylcarnitine [peroxisome] <-> L-carnitine [peroxisome] + O-propanoylcarnitine [cytosol]. MAR03035, encoded by SLC25A20 or SLC25A29.
- CoA + O-propanoylcarnitine <-> L-carnitine + propanoyl-CoA in the peroxisome. MAR03037 (EC 2.3.1.137), encoded by CRAT. PMID 2351134, 12562770.
- CoA + malonyl-carnitin -> L-carnitine + malonyl-CoA in the peroxisome. MAR03028 (EC 2.3.1.21), encoded by CPT1A or CPT1C or CPT1B. PMID 1735445, 1988962, 2355017, 6361812, 7892212. Closed in the default model.

Subsystem: Carnitine shuttle (peroxisomal)